Benzoate degradation - Francisella tularensis subsp. holarctica 425
KEGG pathway ftz00362
Organism: Francisella tularensis subsp. holarctica 425 (Prokaryotes > Bacteria > other Gammaproteobacteria > Francisella)
Derived from the reference map by orthology, which does not show that the pathway is active here.
Class: Metabolism > Xenobiotics biodegradation and metabolism

Reactions:
- 3-Oxoadipyl-CoA => Succinyl-CoA + Acetyl-CoA. Succinyl-CoA + Acetyl-CoA <=> CoA + 3-Oxoadipyl-CoA (R00829, EC 2.3.1.16). Catalysed by acetyl-CoA acyltransferase: CH68_630.
- 3-Hydroxypimeloyl-CoA => 3-Oxopimeloyl-CoA. 3-Hydroxypimeloyl-CoA + NAD+ <=> 3-Oxopimeloyl-CoA + NADH + H+ (R05305, EC 1.1.1.35). Catalysed by 3-hydroxyacyl-CoA dehydrogenase: CH68_631.
- 3-Oxopimeloyl-CoA => Glutaryl-CoA. 3-Oxopimeloyl-CoA + CoA <=> Glutaryl-CoA + Acetyl-CoA (R05586, EC 2.3.1.16). Catalysed by acetyl-CoA acyltransferase: CH68_630.
- Acetoacetyl-CoA => Acetyl-CoA. 2 Acetyl-CoA <=> CoA + Acetoacetyl-CoA (R00238, EC 2.3.1.16). Catalysed by acetyl-CoA acyltransferase: CH68_630.
